AGORA2 Pseudomonas aeruginosa DK2: Pyrimidine catabolism
Organism: Pseudomonas aeruginosa DK2
19 reactions and 19 genes.
Reactions are grouped by the subsystem they have in other AGORA2 strains.

- 2-Deoxy-5-hydroxymethylcytidine-5-diphosphate + ATP ⇌ 2-Deoxy-5-hydroxymethylcytidine-5-triphosphate + ADP in the cytoplasm. ATP:2-deoxy-5-hydroxymethylcytidine-5-diphosphate phosphotransferase, encoded by WP_003092811.1.
- cytosine + H2O + H+ → Ammonium + uracil in the cytoplasm. Cytosine Deaminase (EC 3.5.4.1), encoded by PADK2_RS02215 or WP_003084657.1.
- 5,6-dihydrouracil + H2O → N-carbamoyl-beta-alaninate + H+ in the cytoplasm. Dihydropyrimidinase (5, 6-Dihydrouracil) (EC 3.5.2.2), encoded by PADK2_RS02235 or PADK2_RS03835 or PADK2_RS29315.
- N-carbamoyl-beta-alaninate + H2O + 2 H+ → beta-alanine + CO2 + Ammonium in the cytoplasm. B-Ureidopropionase (EC 3.5.1.6), encoded by PADK2_RS02250.
- 5,6-dihydrothymine + H2O → 3-Ureidoisobutyrate + H+ in the cytoplasm. Dihydropyrimidinase (Dihydrothymine) (EC 3.5.2.2), encoded by PADK2_RS02235 or PADK2_RS03835 or PADK2_RS29315.
- 3-Ureidoisobutyrate + H2O + 2 H+ → D-3-Amino-isobutanoate + CO2 + Ammonium in the cytoplasm. Beta-Ureidopropionase (D-3-Amino-Isobutanoate Forming), encoded by PADK2_RS02250.
- 5,6-dihydrothymine + NADP+ ⇌ H+ + NADPH + Thymine in the cytoplasm. Dihydrothymin Dehydrogenase (NADP) (EC 1.3.1.2), encoded by PADK2_RS02225.
- phosphate + Thymidine ⇌ 2-Deoxy-D-ribose 1-phosphate + Thymine in the cytoplasm. Thymidine Phosphorylase (EC 2.4.2.2, 2.4.2.4), encoded by PADK2_RS23495.
- 5,6-dihydrouracil + NADP+ → H+ + NADPH + uracil in the cytoplasm. dihydrouracil dehydrogenase (NADP) irreversible, encoded by PADK2_RS02225.
- dUTP + H2O → dUMP + H+ + Diphosphate in the cytoplasm. DUTP Diphosphatase (EC 3.6.1.-, 3.6.1.23, 3.6.1.9), encoded by WP_003098293.1 or PADK2_RS28315 or WP_003088326.1 or PADK2_RS15845.
- dUMP + H2O → Deoxyuridine + phosphate in the cytoplasm. 5-Nucleotidase (dUMP) (EC 3.1.3.5, 3.1.3.89), encoded by WP_003118497.1 or PADK2_RS06280.
- 5-Methylcytosine + H2O + H+ → Ammonium + Thymine in the cytoplasm. 5-Methylcytosine aminohydrolase (EC 3.5.4.1), encoded by PADK2_RS02215 or WP_003084657.1.
- dCMP + H2O → Deoxycytidine + phosphate in the cytoplasm. 5-Nucleotidase (dCMP) (EC 3.1.3.5, 3.1.3.89), encoded by WP_003118497.1.
- Deoxycytidine + H2O + H+ → Deoxyuridine + Ammonium in the cytoplasm. Deoxycytidine Deaminase (EC 3.5.4.5), encoded by PADK2_RS16690.
- CMP + H2O → Cytidine + phosphate in the cytoplasm. 5-Nucleotidase (CMP) (EC 3.1.3.5, 3.1.3.91), encoded by WP_003118497.1.
- Cytidine + H2O + H+ → Ammonium + Uridine in the cytoplasm. Cytidine Deaminase (EC 3.5.4.5), encoded by PADK2_RS16690.
- dTMP + H2O → phosphate + Thymidine in the cytoplasm. 5-Nucleotidase (dTMP) (EC 3.1.3.35, 3.1.3.5, 3.1.3.89), encoded by WP_003118497.1.
- H2O + P1,P4-Bis(5-uridyl) tetraphosphate; UppppU ⇌ 2 H+ + UMP + UTP in the cytoplasm. P1,P4-Bis(5-nucleosyl)-tetraphosphate nucleotidohydrolase (EC 3.6.1.17), encoded by PADK2_RS07875 or PADK2_RS19080 or PADK2_RS03230.
- H2O + UMP → phosphate + Uridine in the cytoplasm. 5-Nucleotidase (UMP) (EC 3.1.3.5), encoded by WP_003118497.1.